AGORA2 Enterococcus faecalis D6: Nucleotide sugar metabolism
Organism: Enterococcus faecalis D6
5 reactions and 12 genes.

1. CDP-3,6-dideoxy-D-glucose 2-epimerase
   CDP-3,6-dideoxy-D-glucose <-> CDP-3,6-dideoxy-D-mannose  (cytosol)
   Genes: EFLG_RS16920 or WP_002385282.1

2. Glucose-1-Phosphate Thymidylyltransferase, EC 2.7.7.24
   dTTP + D-Glucose 1-phosphate + proton -> dTDP-glucose(2-) + Diphosphate  (cytosol)
   Genes: EFLG_RS13235 or WP_002364387.1

3. DTDPglucose 4, 6-Dehydratase, EC 4.2.1.46
   dTDP-glucose(2-) -> dTDP-4-dehydro-6-deoxy-alpha-D-glucose(2-) + Water  (cytosol)
   Genes: EFLG_RS13140 or EFLG_RS13225 or WP_002378507.1 or WP_002378515.1

4. ADP:D-ribose-5-phosphate adenylyltransferase
   ADP + proton + alpha-D-Ribose 5-phosphate <-> ADPribose + hydrogenphosphate  (cytosol)
   Genes: EFLG_RS09220 or WP_002360556.1

5. ATP:D-ribose-5-phosphate 1-phosphotransferase
   ATP + alpha-D-Ribose 5-phosphate <-> ADP + proton + D-Ribose 1,5-bisphosphate  (cytosol)
   Genes: WP_002356618.1 or EFLG_RS14310